Cardiolipin Biosynthesis CL(18:2(9Z,12Z)/20:5(5Z,8Z,11Z,14Z,17Z)/22:6(4Z,7Z,10Z,13Z,16Z,19Z)/20:4(5Z,8Z,11Z,14Z)) (SMP0218490)

Organism: Homo sapiens
Category: Metabolite Pathway / Metabolic

Description:
Cardiolipin (CL) is an important component of the inner mitochondrial membrane where it constitutes about 20% of the total lipid composition. It is essential for the optimal function of numerous enzymes that are involved in mitochondrial energy metabolism (Wikipedia). Cardiolipin biosynthesis occurs mainly in the mitochondria, but there also exists an alternative synthesis route for CDP-diacylglycerol that takes place in the endoplasmic reticulum. This second route may supplement this pathway. All membrane-localized enzymes are coloured dark green in the image. First, dihydroxyacetone phosphate (or glycerone phosphate) from glycolysis is used by the cytosolic enzyme glycerol-3-phosphate dehydrogenase [NAD(+)] to synthesize sn-glycerol 3-phosphate. Second, the mitochondrial outer membrane enzyme glycerol-3-phosphate acyltransferase esterifies an acyl-group to the sn-1 position of sn-glycerol 3-phosphate to form 1-acyl-sn-glycerol 3-phosphate (lysophosphatidic acid or LPA). Third, the enzyme 1-acyl-sn-glycerol-3-phosphate acyltransferase converts LPA into phosphatidic acid (PA or 1,2-diacyl-sn-glycerol 3-phosphate) by esterifying an acyl-group to the sn-2 position of the glycerol backbone. PA is then transferred to the inner mitochondrial membrane to continue cardiolipin synthesis. Fourth, magnesium-dependent phosphatidate cytidylyltransferase catalyzes the conversion of PA into CDP-diacylglycerol. Fifth, CDP-diacylglycerol--glycerol-3-phosphate 3-phosphatidyltransferase synthesizes phosphatidylglycerophosphate (PGP). Sixth, phosphatidylglycerophosphatase and protein-tyrosine phosphatase dephosphorylates PGP to form phosphatidylglycerol (PG). Last, cardiolipin synthase catalyzes the synthesis of cardiolipin by transferring a phosphatidyl group from a second CDP-diacylglycerol to PG. It requires a divalent metal cation cofactor.

References:
PMID 16678169, PMID 21173190, PMID 22409430, PMID 18238778, PMID 16460752, PMID 24549054, PMID 7772607, PMID 14702039, PMID 17974005